Mada85 (Talon-Jost/SynCom): vitamin K-epoxide cycle
Organism: an organism or community that the file does not name
9 reactions and 2 genes.

1. quinone reductase (rxn05747_c0), EC 7.1.1.2, 1.6.5.3
   H+ + NADH + Menaquinone 7 -> NAD + mql7  (cytosol)
   Genes: gnl_DSMZ_unitig_0_quiver_consensus_2405887_2404514 or gnl_DSMZ_unitig_0_quiver_consensus_3115298_3113712

2. NADH:quinone oxidoreductase (rxn07251_c0), EC 1.6.5.2
   H+ + NADH + Chinone -> NAD + Quinol  (cytosol)
   Genes: gnl_DSMZ_unitig_0_quiver_consensus_2405887_2404514

3. quinone reductase (rxn08976_c0), EC 7.1.1.2, 1.6.5.3
   H+ + NADH + 2-Demethylmenaquinone 8 -> NAD + 2-Demethylmenaquinol 8  (cytosol)
   Genes: gnl_DSMZ_unitig_0_quiver_consensus_2405887_2404514 or gnl_DSMZ_unitig_0_quiver_consensus_3115298_3113712

4. quinone reductase (rxn08977_c0), EC 1.6.5.2
   H+ + NADPH + Ubiquinone-8 -> NADP + Ubiquinol-8  (cytosol)
   Genes: gnl_DSMZ_unitig_0_quiver_consensus_2405887_2404514

5. quinone reductase (rxn08979_c0), EC 1.6.5.2
   H+ + NADPH + 2-Demethylmenaquinone 8 -> NADP + 2-Demethylmenaquinol 8  (cytosol)
   Genes: gnl_DSMZ_unitig_0_quiver_consensus_2405887_2404514

6. quinone reductase (rxn10995_c0), EC 1.6.5.2
   H+ + NADPH + Menaquinone6 -> NADP + Menaquinol6  (cytosol)
   Genes: gnl_DSMZ_unitig_0_quiver_consensus_2405887_2404514

7. quinone reductase (rxn36796_c0), EC 1.6.5.2
   H+ + NADPH + 2-demethylmenaquinone-6 -> NADP + 2-[(2E,6E,10E,14E,18E)-3,7,11,15,19,23-hexamethyltetracosa-2,6,10,14,18,22-hexaen-1-yl]naphthalene-1,4-diol  (cytosol)
   Genes: gnl_DSMZ_unitig_0_quiver_consensus_2405887_2404514

8. quinone reductase (rxn36797_c0), EC 1.6.5.2
   H+ + NADH + 2-demethylmenaquinone-6 -> NAD + 2-[(2E,6E,10E,14E,18E)-3,7,11,15,19,23-hexamethyltetracosa-2,6,10,14,18,22-hexaen-1-yl]naphthalene-1,4-diol  (cytosol)
   Genes: gnl_DSMZ_unitig_0_quiver_consensus_2405887_2404514

9. quinone reductase (rxn36810_c0), EC 1.6.5.2
   H+ + NADH + Menaquinone6 -> NAD + Menaquinol6  (cytosol)
   Genes: gnl_DSMZ_unitig_0_quiver_consensus_2405887_2404514

Genes: gnl_DSMZ_unitig_0_quiver_consensus_2405887_2404514, gnl_DSMZ_unitig_0_quiver_consensus_3115298_3113712